Microbial metabolism in diverse environments - Escherichia coli clone D i14 (part 1 of 2)
KEGG pathway elc01120
Organism: Escherichia coli clone D i14 (Prokaryotes > Bacteria > Enterobacteria > Escherichia)
Genes are placed on KEGG's reference pathway by orthology. The organism may not use every step.
Class: Pathway map

Pentose phosphate pathway (Pentose phosphate cycle) (module M00004, complete in this genome):
Step 1: beta-D-Glucose 6-phosphate <=> D-Glucono-1,5-lactone 6-phosphate. beta-D-Glucose 6-phosphate + NADP+ <=> D-Glucono-1,5-lactone 6-phosphate + NADPH + H+ (R02736, EC 1.1.1.363, 1.1.1.49). Catalysed by glucose-6-phosphate 1-dehydrogenase: zwf (i14_2081). Alternatively: beta-D-Glucose 6-phosphate + NAD+ <=> D-Glucono-1,5-lactone 6-phosphate + NADH + H+ (R10907, EC 1.1.1.363). Catalysed by glucose-6-phosphate 1-dehydrogenase: zwf.
Step 2: D-Glucono-1,5-lactone 6-phosphate <=> 6-Phospho-D-gluconate. D-Glucono-1,5-lactone 6-phosphate + H2O <=> 6-Phospho-D-gluconate (R02035, EC 3.1.1.31). Catalysed by 6-phosphogluconolactonase: ybhE (i14_0811).
Step 3: 6-Phospho-D-gluconate <=> D-Ribulose 5-phosphate. 6-Phospho-D-gluconate + NADP+ <=> D-Ribulose 5-phosphate + CO2 + NADPH + H+ (R01528, EC 1.1.1.44). Catalysed by 6-phosphogluconate dehydrogenase: gnd (i14_2356). Alternatively: 6-Phospho-D-gluconate + NAD+ <=> D-Ribulose 5-phosphate + CO2 + NADH + H+ (R10221, EC 1.1.1.343). Catalysed by 6-phosphogluconate dehydrogenase: gnd.
Step 4: D-Ribulose 5-phosphate <=> D-Xylulose 5-phosphate (R01529, EC 5.1.3.1). Catalysed by ribulose-phosphate 3-epimerase: rpe (i14_3828).
Step 5: From the product of step 3: D-Ribulose 5-phosphate <=> D-Ribose 5-phosphate. D-Ribose 5-phosphate <=> D-Ribulose 5-phosphate (R01056, EC 5.3.1.6). Catalysed by ribose 5-phosphate isomerase A: rpiA (i14_3215); ribose 5-phosphate isomerase B: rpiB (i14_4679).
Step 6: D-Ribose 5-phosphate + D-Xylulose 5-phosphate <=> Sedoheptulose 7-phosphate + D-Glyceraldehyde 3-phosphate. Sedoheptulose 7-phosphate + D-Glyceraldehyde 3-phosphate <=> D-Ribose 5-phosphate + D-Xylulose 5-phosphate (R01641, EC 2.2.1.1). Catalysed by transketolase: tktB (i14_2787), tktA (i14_3239), i14_4354.
Step 7: Sedoheptulose 7-phosphate + D-Glyceraldehyde 3-phosphate <=> D-Erythrose 4-phosphate + D-Fructose 6-phosphate (R08575, EC 2.2.1.2). Catalysed by transaldolase: talB (i14_0008), talA (i14_2786).
Step 8: D-Erythrose 4-phosphate + D-Xylulose 5-phosphate <=> D-Fructose 6-phosphate + D-Glyceraldehyde 3-phosphate. D-Fructose 6-phosphate + D-Glyceraldehyde 3-phosphate <=> D-Erythrose 4-phosphate + D-Xylulose 5-phosphate (R01067, EC 2.2.1.1). Catalysed by transketolase: tktB, tktA, i14_4354.
Step 9: D-Fructose 6-phosphate <=> alpha-D-Glucose 6-phosphate. alpha-D-Glucose 6-phosphate <=> D-Fructose 6-phosphate (R13199, EC 5.3.1.9). Catalysed by glucose-6-phosphate isomerase: pgi (i14_4580).
Step 10: alpha-D-Glucose 6-phosphate <=> beta-D-Glucose 6-phosphate (R02739, EC 5.1.3.15, 5.3.1.9). Catalysed by glucose-6-phosphate 1-epimerase: yeaD (i14_2004); glucose-6-phosphate isomerase: pgi.

Lysine degradation, bacteria, L-lysine => succinate (module M00956, complete in this genome):
Step 1: L-Lysine <=> Cadaverine. L-Lysine <=> Cadaverine + CO2 (R00462, EC 4.1.1.18). Catalysed by lysine decarboxylase: ldcC (i14_0206), cadA (i14_4725).
Step 2: Cadaverine <=> 5-Aminopentanal. Cadaverine + 2-Oxoglutarate <=> 5-Aminopentanal + L-Glutamate (R12214, EC 2.6.1.82). Catalysed by putrescine aminotransferase: ygjG (i14_3520).
Step 3: 5-Aminopentanal <=> 5-Aminopentanoate. 5-Aminopentanal + NAD+ + H2O <=> 5-Aminopentanoate + NADH + H+ (R12215, EC 1.2.1.19). Catalysed by aminobutyraldehyde dehydrogenase: ydcW (i14_1692).
Step 4: 5-Aminopentanoate <=> 5-Oxopentanoate. 5-Aminopentanoate + 2-Oxoglutarate <=> 5-Oxopentanoate + L-Glutamate (R02274, EC 2.6.1.48). Catalysed by 4-aminobutyrate aminotransferase / (S)-3-amino-2-methylpropionate transaminase / 5-aminovalerate transaminase: gabT (i14_2941).
Step 5: 5-Oxopentanoate <=> Glutarate. 5-Oxopentanoate + NAD+ + H2O <=> Glutarate + NADH + H+ (R02401, EC 1.2.1.20). Catalysed by succinate-semialdehyde dehydrogenase / glutarate-semialdehyde dehydrogenase: gabD (i14_2940).
Step 6: Glutarate + 2-Oxoglutarate <=> (S)-2-Hydroxyglutarate + Succinate. Glutarate + 2-Oxoglutarate + Oxygen <=> (S)-2-Hydroxyglutarate + Succinate + CO2 (R12216, EC 1.14.11.64). Catalysed by glutarate dioxygenase: ygaT (i14_2938).
Step 7: (S)-2-Hydroxyglutarate <=> 2-Oxoglutarate. (S)-2-Hydroxyglutarate + Quinone <=> 2-Oxoglutarate + Hydroquinone (R12217, EC 1.1.5.13). Catalysed by (S)-2-hydroxyglutarate dehydrogenase: ygaF (i14_2939).

Methylcitrate cycle (module M00982, complete in this genome):
Step 1: Oxaloacetate + Propanoyl-CoA <=> 2-Methylcitrate. 2-Methylcitrate + CoA <=> Propanoyl-CoA + Oxaloacetate + H2O (R00931, EC 2.3.3.5). Catalysed by 2-methylcitrate synthase: prpC (i14_0436).
Step 2: 2-Methylcitrate <=> 2-Methyl-trans-aconitate. Reaction R11263. No gene is listed for this step.
Step 3: 2-Methyl-trans-aconitate <=> (Z)-But-2-ene-1,2,3-tricarboxylate. Reaction R11264. No gene is listed for this step.
- Alternative to steps 2-3: 2-Methylcitrate <=> (Z)-But-2-ene-1,2,3-tricarboxylate. 2-Methylcitrate <=> (Z)-But-2-ene-1,2,3-tricarboxylate + H2O (R04424, EC 4.2.1.79). Catalysed by 2-methylcitrate dehydratase: prpD (i14_0437).
Step 4: (Z)-But-2-ene-1,2,3-tricarboxylate <=> (2S,3R)-3-Hydroxybutane-1,2,3-tricarboxylate. (2S,3R)-3-Hydroxybutane-1,2,3-tricarboxylate <=> (Z)-But-2-ene-1,2,3-tricarboxylate + H2O (R04425, EC 4.2.1.99). Catalysed by aconitate hydratase 2 / 2-methylisocitrate dehydratase: acnB (i14_0134); aconitate hydratase A / 2-methylisocitrate dehydratase: acnA (i14_1575).
Step 5: (2S,3R)-3-Hydroxybutane-1,2,3-tricarboxylate <=> Succinate. (2S,3R)-3-Hydroxybutane-1,2,3-tricarboxylate <=> Pyruvate + Succinate (R00409, EC 4.1.3.30). Catalysed by isocitrate/methylisocitrate lyase: aceA (i14_4562); methylisocitrate lyase: prpB (i14_0435).
Step 6: Succinate <=> Fumarate. Quinone + Succinate <=> Hydroquinone + Fumarate (R02164, EC 1.3.5.1). Catalysed by succinate dehydrogenase flavoprotein subunit: sdhA (i14_0771); succinate dehydrogenase iron-sulfur subunit: sdhB (i14_0772); succinate dehydrogenase cytochrome b subunit: sdhC (i14_0769); succinate dehydrogenase membrane anchor subunit: sdhD (i14_0770); succinate dehydrogenase flavoprotein subunit: frdA (i14_4750); succinate dehydrogenase iron-sulfur subunit: frdB (i14_4749); succinate dehydrogenase subunit C: frdC (i14_4748); succinate dehydrogenase subunit D: frdD (i14_4747).
Step 7: Fumarate <=> (S)-Malate. (S)-Malate <=> Fumarate + H2O (R01082, EC 4.2.1.2). Catalysed by fumarate hydratase D: ydhZ (i14_1891); fumarate hydratase, class I: fumA (i14_1824), fumB (i14_4712); fumarate hydratase, class II: fumC (i14_1823); fumarate hydratase E: yggD (i14_3233).
Step 8: (S)-Malate <=> Oxaloacetate. (S)-Malate + NAD+ <=> Oxaloacetate + NADH + H+ (R00342, EC 1.1.1.37). Catalysed by malate dehydrogenase: mdh (i14_3674). Alternatively: (S)-Malate + Quinone <=> Oxaloacetate + Hydroquinone (R00361, EC 1.1.5.4). Catalysed by malate dehydrogenase (quinone): yojH (i14_2551).

Ascorbate degradation, ascorbate => D-xylulose-5P (module M00550, complete in this genome):
Step 1: Ascorbate <=> L-Ascorbate 6-phosphate. Protein N(pi)-phospho-L-histidine + Ascorbate <=> Protein histidine + L-Ascorbate 6-phosphate (R07671, EC 2.7.1.194). Catalysed by ascorbate PTS system EIIA or EIIAB component: i14_0324, ptxA (i14_4787); ascorbate PTS system EIIB component: i14_0323, sgaB (i14_4786); ascorbate PTS system EIIC component: ulaA (i14_0322), ulaA (i14_4785).
Step 2: L-Ascorbate 6-phosphate <=> 3-Dehydro-L-gulonate 6-phosphate. L-Ascorbate 6-phosphate + H2O <=> 3-Dehydro-L-gulonate 6-phosphate (R07677, EC 3.1.1.-). Catalysed by L-ascorbate 6-phosphate lactonase: yjfR (i14_4784).
Step 3: 3-Dehydro-L-gulonate 6-phosphate <=> L-Xylulose 5-phosphate. 3-Dehydro-L-gulonate 6-phosphate + H+ <=> L-Xylulose 5-phosphate + CO2 (R07125, EC 4.1.1.85). Catalysed by 3-dehydro-L-gulonate-6-phosphate decarboxylase: sgbH (i14_4070), ulaD (i14_4788).
Step 4: L-Xylulose 5-phosphate <=> L-Ribulose 5-phosphate. L-Ribulose 5-phosphate <=> L-Xylulose 5-phosphate (R03244, EC 5.1.3.22). Catalysed by L-ribulose-5-phosphate 3-epimerase: sgbU (i14_4071), sgaU (i14_4789).
Step 5: L-Ribulose 5-phosphate <=> D-Xylulose 5-phosphate (R05850, EC 5.1.3.4). Catalysed by L-ribulose-5-phosphate 4-epimerase: araD (i14_0063), sgbE (i14_4072), sgaE (i14_4790).

Galacturonate degradation, bacteria, galacturonate => pyruvate + glyceraldehyde-3P (module M00631, complete in this genome):
Step 1: D-Galacturonate <=> D-Tagaturonate (R01983, EC 5.3.1.12). Catalysed by glucuronate isomerase: uxaC (i14_3541).
Step 2: D-Tagaturonate <=> D-Altronate. D-Altronate + NAD+ <=> D-Tagaturonate + NADH + H+ (R02555, EC 1.1.1.58). Catalysed by tagaturonate reductase: uxaB (i14_1765).
Step 3: D-Altronate <=> 2-Dehydro-3-deoxy-D-gluconate. D-Altronate <=> 2-Dehydro-3-deoxy-D-gluconate + H2O (R01540, EC 4.2.1.7). Catalysed by altronate hydrolase: uxaA (i14_3540).
Step 4: 2-Dehydro-3-deoxy-D-gluconate <=> 2-Dehydro-3-deoxy-6-phospho-D-gluconate. ATP + 2-Dehydro-3-deoxy-D-gluconate <=> ADP + 2-Dehydro-3-deoxy-6-phospho-D-gluconate (R01541, EC 2.7.1.45). Catalysed by 2-dehydro-3-deoxygluconokinase: kdgK (i14_4007).
Step 5: 2-Dehydro-3-deoxy-6-phospho-D-gluconate <=> Pyruvate + D-Glyceraldehyde 3-phosphate. 2-Dehydro-3-deoxy-6-phospho-D-gluconate <=> D-Glyceraldehyde 3-phosphate + Pyruvate (R05605, EC 4.1.2.14). Catalysed by 2-dehydro-3-deoxyphosphogluconate aldolase / (4S)-4-hydroxy-2-oxoglutarate aldolase: eda (i14_2079).

Assimilatory sulfate reduction, sulfate => H2S (module M00176, complete in this genome):
Step 1: Sulfate <=> Adenylyl sulfate. ATP + Sulfate <=> Diphosphate + Adenylyl sulfate (R00529, EC 2.7.7.4). Catalysed by sulfate adenylyltransferase subunit 1: cysN (i14_3045); sulfate adenylyltransferase subunit 2: cysD (i14_3046).
Step 2: Adenylyl sulfate <=> 3'-Phosphoadenylyl sulfate. ATP + Adenylyl sulfate <=> ADP + 3'-Phosphoadenylyl sulfate (R00509, EC 2.7.1.25). Catalysed by adenylylsulfate kinase: cysC (i14_3044).
Step 3: 3'-Phosphoadenylyl sulfate <=> Sulfite. Thioredoxin + 3'-Phosphoadenylyl sulfate <=> Thioredoxin disulfide + Sulfite + Adenosine 3',5'-bisphosphate (R02021, EC 1.8.4.8). Catalysed by phosphoadenosine phosphosulfate reductase: cysH (i14_3048).
Step 4: Sulfite <=> Hydrogen sulfide. Hydrogen sulfide + 3 NADP+ + 3 H2O <=> Sulfite + 3 NADPH + 3 H+ (R00858, EC 1.8.1.2). Catalysed by sulfite reductase (NADPH) flavoprotein alpha-component: cysJ (i14_3050); sulfite reductase (NADPH) hemoprotein beta-component: cysI (i14_3049).

Dissimilatory nitrate reduction, nitrate => ammonia (module M00530, complete in this genome):
Step 1: Nitrate => Nitrite. Nitrite + Acceptor + H2O <=> Nitrate + Reduced acceptor (R00798, EC 1.7.99.-). Catalysed by nitrate reductase / nitrite oxidoreductase, alpha subunit: narG (i14_1515), narZ (i14_1726); nitrate reductase / nitrite oxidoreductase, beta subunit: narH (i14_1516), narY (i14_1725); nitrate reductase gamma subunit: narI (i14_1518), narV (i14_1723); nitrate reductase (cytochrome): napA (i14_2544); nitrate reductase (cytochrome), electron transfer subunit: napB (i14_2541). Alternatively: Nitrate + Hydroquinone <=> Nitrite + Quinone + H2O (R09497, EC 1.7.5.1). Catalysed by nitrate reductase / nitrite oxidoreductase, alpha subunit: narG, narZ; nitrate reductase / nitrite oxidoreductase, beta subunit: narH, narY; nitrate reductase gamma subunit: narI, narV. Alternatively: 2 Ferrocytochrome + Nitrate <=> 2 Ferricytochrome + Nitrite + H2O (R03071, EC 1.9.6.1). Catalysed by nitrate reductase (cytochrome): napA.
Step 2: Nitrite <=> Ammonia. Ammonia + 3 NAD+ + 2 H2O <=> Nitrite + 3 NADH + 3 H+ (R00787, EC 1.7.1.15). Catalysed by nitrite reductase (NADH) large subunit: nirB (i14_3813); nitrite reductase (NADH) small subunit: nirD (i14_3814). Alternatively: Ammonia + 2 H2O + 6 Ferricytochrome c <=> Nitrite + 6 Ferrocytochrome c + 6 H+ (R05712, EC 1.7.2.2). Catalysed by nitrite reductase (cytochrome c-552): nrfA (i14_4650).

Phosphate acetyltransferase-acetate kinase pathway, acetyl-CoA => acetate (module M00579, complete in this genome):
Step 1: Acetyl-CoA <=> Acetyl phosphate. Acetyl-CoA + Orthophosphate <=> CoA + Acetyl phosphate (R00230, EC 2.3.1.8). Catalysed by phosphate acetyltransferase: pta (i14_2638).
Step 2: Acetyl phosphate <=> Acetate. ATP + Acetate <=> ADP + Acetyl phosphate (R00315, EC 2.7.2.1). Catalysed by acetate kinase: ackA (i14_2637).

Reductive pentose phosphate cycle (Calvin cycle) (module M00165, partly present):
Step 1: CO2 + D-Ribulose 1,5-bisphosphate <=> 3-Phospho-D-glycerate. Reaction R00024. No gene is listed for this step.
Step 2: 3-Phospho-D-glycerate <=> 3-Phospho-D-glyceroyl phosphate. ATP + 3-Phospho-D-glycerate <=> ADP + 3-Phospho-D-glyceroyl phosphate (R01512, EC 2.7.2.3). Catalysed by phosphoglycerate kinase: pgk (i14_3225).
Step 3: 3-Phospho-D-glyceroyl phosphate <=> D-Glyceraldehyde 3-phosphate. D-Glyceraldehyde 3-phosphate + Orthophosphate + NAD+ <=> 3-Phospho-D-glyceroyl phosphate + NADH + H+ (R01061, EC 1.2.1.12). Catalysed by glyceraldehyde 3-phosphate dehydrogenase (phosphorylating): i14_1667, gapA (i14_2003).
Step 4: D-Glyceraldehyde 3-phosphate <=> Glycerone phosphate (R01015, EC 5.3.1.1). Catalysed by triosephosphate isomerase (TIM): tpiA (i14_4464).
Step 5: D-Glyceraldehyde 3-phosphate + Glycerone phosphate <=> D-Fructose 1,6-bisphosphate. D-Fructose 1,6-bisphosphate <=> Glycerone phosphate + D-Glyceraldehyde 3-phosphate (R01068, EC 4.1.2.13). Catalysed by fructose-bisphosphate aldolase, class II: fba (i14_3224), i14_4145, i14_4146; fructose-bisphosphate aldolase, class I: i14_2423.
Step 6: D-Fructose 1,6-bisphosphate <=> D-Fructose 6-phosphate. D-Fructose 1,6-bisphosphate + H2O <=> D-Fructose 6-phosphate + Orthophosphate (R00762, EC 3.1.3.11). Catalysed by fructose-1,6-bisphosphatase II: glpX (i14_4470); fructose-1,6-bisphosphatase I: fbp (i14_4832).
Step 7: D-Fructose 6-phosphate + D-Glyceraldehyde 3-phosphate <=> D-Erythrose 4-phosphate + D-Xylulose 5-phosphate. Reaction R01067 (tktB, tktA, i14_4354), as in step 8 of module M00004.
Step 8: D-Erythrose 4-phosphate + Glycerone phosphate <=> Sedoheptulose 1,7-bisphosphate. Sedoheptulose 1,7-bisphosphate <=> Glycerone phosphate + D-Erythrose 4-phosphate (R01829, EC 4.1.2.13). Catalysed by fructose-bisphosphate aldolase, class II: fba, i14_4145, i14_4146; fructose-bisphosphate aldolase, class I: i14_2423.
Step 9: From the product of step 7: D-Erythrose 4-phosphate + D-Fructose 6-phosphate <=> Sedoheptulose 7-phosphate + D-Glyceraldehyde 3-phosphate. Reaction R08575 (talB, talA), as in step 7 of module M00004.
Step 10: From the product of step 8: Sedoheptulose 1,7-bisphosphate <=> Sedoheptulose 7-phosphate. Reaction R01845. No gene is listed for this step.
Step 11: Sedoheptulose 7-phosphate + D-Glyceraldehyde 3-phosphate <=> D-Ribose 5-phosphate + D-Xylulose 5-phosphate. Reaction R01641 (tktB, tktA, i14_4354), as in step 6 of module M00004.
Step 12: D-Ribose 5-phosphate <=> D-Ribulose 5-phosphate. Reaction R01056 (rpiA, rpiB), as in step 5 of module M00004.
Step 13: From the product of step 11: D-Xylulose 5-phosphate <=> D-Ribulose 5-phosphate. Reaction R01529 (rpe), as in step 4 of module M00004.
Step 14: D-Ribulose 5-phosphate <=> D-Ribulose 1,5-bisphosphate. ATP + D-Ribulose 5-phosphate <=> ADP + D-Ribulose 1,5-bisphosphate (R01523, EC 2.7.1.19). Catalysed by phosphoribulokinase: prkB (i14_3802).

Reductive citrate cycle (Arnon-Buchanan cycle) (module M00173, partly present):
Step 1: Acetyl-CoA <=> Pyruvate. 2 Reduced ferredoxin + Acetyl-CoA + CO2 + 2 H+ <=> 2 Oxidized ferredoxin + Pyruvate + CoA (R01196, EC 1.2.7.1). Catalysed by pyruvate-ferredoxin/flavodoxin oxidoreductase: ydbK (i14_1648). Alternatively: Pyruvate + CoA + Oxidized flavodoxin <=> Acetyl-CoA + CO2 + Reduced flavodoxin (R10866, EC 1.2.8.1). Catalysed by pyruvate-ferredoxin/flavodoxin oxidoreductase: ydbK.
Step 2: Pyruvate <=> Phosphoenolpyruvate. ATP + Pyruvate + H2O <=> AMP + Phosphoenolpyruvate + Orthophosphate (R00199, EC 2.7.9.2). Catalysed by pyruvate, water dikinase: ppsA (i14_1920).
Step 3: Phosphoenolpyruvate <=> Oxaloacetate. Orthophosphate + Oxaloacetate <=> H2O + Phosphoenolpyruvate + CO2 (R00345, EC 4.1.1.31). Catalysed by phosphoenolpyruvate carboxylase: ppc (i14_4506).
Step 4: Oxaloacetate <=> (S)-Malate. Reaction R00342 (mdh), as in step 8 of module M00982.
Step 5: (S)-Malate <=> Fumarate. Reaction R01082 (ydhZ, fumA, fumB, fumC, yggD), as in step 7 of module M00982.
Step 6: Fumarate <=> Succinate. Reaction R02164 (sdhA, sdhB, sdhC, sdhD, frdA, frdB, frdC, frdD), as in step 6 of module M00982.
Step 7: Succinate <=> Succinyl-CoA. ATP + Succinate + CoA <=> ADP + Orthophosphate + Succinyl-CoA (R00405, EC 6.2.1.5). Catalysed by succinyl-CoA synthetase alpha subunit: sucD (i14_0776), i14_4622; succinyl-CoA synthetase beta subunit: sucC (i14_0775), i14_4621.
Step 8: Succinyl-CoA <=> 2-Oxoglutarate. Reaction R01197. No gene is listed for this step.
Step 9: 2-Oxoglutarate <=> Isocitrate. Isocitrate + NADP+ <=> 2-Oxoglutarate + CO2 + NADPH + H+ (R00267, EC 1.1.1.42). Catalysed by isocitrate dehydrogenase: icdA (i14_1359).
Step 10: Isocitrate <=> cis-Aconitate. Isocitrate <=> cis-Aconitate + H2O (R01900, EC 4.2.1.3). Catalysed by aconitate hydratase: ybhJ (i14_0815), acnA; aconitate hydratase 2 / 2-methylisocitrate dehydratase: acnB.
Step 11: cis-Aconitate <=> Citrate. Citrate <=> cis-Aconitate + H2O (R01325, EC 4.2.1.3). Catalysed by aconitate hydratase: ybhJ, acnA; aconitate hydratase 2 / 2-methylisocitrate dehydratase: acnB.
Step 12: Citrate <=> (3S)-Citryl-CoA. Reaction R01322. No gene is listed for this step.
Step 13: (3S)-Citryl-CoA <=> Oxaloacetate + Acetyl-CoA. Reaction R00354. No gene is listed for this step.

Lysine degradation, bacteria, L-lysine => glutarate => succinate/acetyl-CoA (module M00957, partly present):
Step 1: L-Lysine <=> 5-Aminopentanamide. Reaction R00449. No gene is listed for this step.
Step 2: 5-Aminopentanamide <=> 5-Aminopentanoate. Reaction R02273. No gene is listed for this step.
Step 3: 5-Aminopentanoate <=> 5-Oxopentanoate. Reaction R02274 (gabT), as in step 4 of module M00956.
Step 4: 5-Oxopentanoate <=> Glutarate. Reaction R02401 (gabD), as in step 5 of module M00956.
Step 5: Glutarate + 2-Oxoglutarate <=> (S)-2-Hydroxyglutarate + Succinate. Reaction R12216 (ygaT), as in step 6 of module M00956.
Step 6: (S)-2-Hydroxyglutarate <=> 2-Oxoglutarate. Reaction R12217 (ygaF), as in step 7 of module M00956.
Step 7: From the product of step 4: Glutarate <=> Glutaryl-CoA. Reaction R13035. No gene is listed for this step.
Step 8: Glutaryl-CoA <=> Crotonoyl-CoA. Reaction R02488. No gene is listed for this step.
Step 9: Crotonoyl-CoA <=> (S)-3-Hydroxybutanoyl-CoA. (S)-3-Hydroxybutanoyl-CoA <=> Crotonoyl-CoA + H2O (R03026, EC 4.2.1.17). Catalysed by 3-hydroxyacyl-CoA dehydrogenase / enoyl-CoA hydratase / 3-hydroxybutyryl-CoA epimerase: fadJ (i14_2683); 3-hydroxyacyl-CoA dehydrogenase / enoyl-CoA hydratase / 3-hydroxybutyryl-CoA epimerase / enoyl-CoA isomerase: fadB (i14_4387).
Step 10: (S)-3-Hydroxybutanoyl-CoA <=> Acetoacetyl-CoA. (S)-3-Hydroxybutanoyl-CoA + NAD+ <=> Acetoacetyl-CoA + NADH + H+ (R01975, EC 1.1.1.35). Catalysed by 3-hydroxyacyl-CoA dehydrogenase / enoyl-CoA hydratase / 3-hydroxybutyryl-CoA epimerase: fadJ; 3-hydroxyacyl-CoA dehydrogenase / enoyl-CoA hydratase / 3-hydroxybutyryl-CoA epimerase / enoyl-CoA isomerase: fadB.
Step 11: Acetoacetyl-CoA <=> Acetyl-CoA. 2 Acetyl-CoA <=> CoA + Acetoacetyl-CoA (R00238, EC 2.3.1.16, 2.3.1.9). Catalysed by acetyl-CoA C-acetyltransferase: atoB (i14_2565), yqeF (i14_3160); acetyl-CoA acyltransferase: fadI (i14_2684), fadA (i14_4386).

Formaldehyde assimilation, ribulose monophosphate pathway (module M00345, partly present):
Step 1: D-Ribulose 5-phosphate + Formaldehyde <=> D-arabino-Hex-3-ulose 6-phosphate. Reaction R05338. No gene is listed for this step.
Step 2: D-arabino-Hex-3-ulose 6-phosphate <=> D-Fructose 6-phosphate (R05339, EC 5.3.1.27). Catalysed by 6-phospho-3-hexuloisomerase: i14_4352.
Step 3: D-Fructose 6-phosphate <=> D-Fructose 1,6-bisphosphate. ATP + D-Fructose 6-phosphate <=> ADP + D-Fructose 1,6-bisphosphate (R00756, EC 2.7.1.11). Catalysed by 6-phosphofructokinase 1: pfkA (i14_4461); 6-phosphofructokinase 2: pfkB (i14_1943).
Step 4: D-Fructose 1,6-bisphosphate <=> D-Glyceraldehyde 3-phosphate. Reaction R01068 (fba, i14_4145, i14_4146, i14_2423), as in step 5 of module M00165.

Further reactions:
- Acetyl-CoA <=> Malonyl-CoA. ATP + Acetyl-CoA + HCO3- <=> ADP + Orthophosphate + Malonyl-CoA (R00742, EC 6.4.1.2). Catalysed by acetyl-CoA carboxylase, biotin carboxylase subunit: accC (i14_3694); acetyl-CoA carboxylase carboxyl transferase subunit alpha: accA (i14_0205); acetyl-CoA carboxylase carboxyl transferase subunit beta: accD (i14_2658); acetyl-CoA carboxylase biotin carboxyl carrier protein: accB (i14_3693).
- 3-Hydroxypropionyl-CoA <=> Propenoyl-CoA. 3-Hydroxypropionyl-CoA <=> Propenoyl-CoA + H2O (R03045, EC 4.2.1.17). Catalysed by 3-hydroxyacyl-CoA dehydrogenase / enoyl-CoA hydratase / 3-hydroxybutyryl-CoA epimerase: fadJ; 3-hydroxyacyl-CoA dehydrogenase / enoyl-CoA hydratase / 3-hydroxybutyryl-CoA epimerase / enoyl-CoA isomerase: fadB.
- Propenoyl-CoA <=> Propanoyl-CoA. Propanoyl-CoA + NADP+ <=> Propenoyl-CoA + NADPH + H+ (R00919, EC 1.3.1.-). Catalysed by acrylyl-CoA reductase (NADPH): yhdH (i14_3691).
- (R)-Methylmalonyl-CoA <=> Succinyl-CoA (R00833, EC 5.4.99.2). Catalysed by methylmalonyl-CoA mutase: i14_3219.
- Acetaldehyde <=> Acetyl-CoA. Acetaldehyde + CoA + NAD+ <=> Acetyl-CoA + NADH + H+ (R00228, EC 1.2.1.10). Catalysed by aldehyde dehydrogenase: eutE (i14_2777); acetaldehyde dehydrogenase / alcohol dehydrogenase: adhE (i14_1537).
- Oxaloacetate + Acetyl-CoA <=> Citrate. Citrate + CoA <=> Acetyl-CoA + H2O + Oxaloacetate (R00351, EC 2.3.3.1, 2.3.3.5). Catalysed by citrate synthase: gltA (i14_0767); 2-methylcitrate synthase: prpC.
- Isocitrate <=> Oxalosuccinate. Isocitrate + NADP+ <=> Oxalosuccinate + NADPH + H+ (R01899, EC 1.1.1.42). Catalysed by isocitrate dehydrogenase: icdA.
- Oxalosuccinate <=> 2-Oxoglutarate. Oxalosuccinate <=> 2-Oxoglutarate + CO2 (R00268, EC 1.1.1.42). Catalysed by isocitrate dehydrogenase: icdA.
- 2-Oxoglutarate <=> L-Glutamate. L-Glutamate + NADP+ + H2O <=> 2-Oxoglutarate + Ammonia + NADPH + H+ (R00248, EC 1.4.1.13, 1.4.1.4). Catalysed by glutamate dehydrogenase (NADP+): gdhA (i14_1981); glutamate synthase (NADPH) large chain: gltB (i14_3657); glutamate synthase (NADPH) small chain: gltD (i14_3658).
- L-Lysine <=> D-Lysine (R00460, EC 5.1.1.10). Catalysed by amino-acid racemase: ygeA (i14_3156).
- 2-Oxoadipate <=> (R)-2-Hydroxyglutarate. 2-Oxoadipate + Oxygen <=> (R)-2-Hydroxyglutarate + CO2 (R13011, EC 1.13.11.93). Catalysed by 2-oxoadipate dioxygenase/decarboxylase: ydcJ (i14_1672).
- (R)-2-Hydroxyglutarate <=> 2-Oxoglutarate (R13036, EC 1.1.-.-). Catalysed by (R)-2-hydroxyglutarate dehydrogenase: ydiJ (i14_1904).
- Glycine <=> L-Serine. 5,10-Methylenetetrahydrofolate + Glycine + H2O <=> Tetrahydrofolate + L-Serine (R00945, EC 2.1.2.1). Catalysed by glycine hydroxymethyltransferase: glyA (i14_2868).
- Hydroxypyruvate <=> D-Glycerate. D-Glycerate + NAD+ <=> Hydroxypyruvate + NADH + H+ (R01388, EC 1.1.1.81). Catalysed by glyoxylate/hydroxypyruvate/2-ketogluconate reductase: yiaE (i14_4039); glyoxylate/hydroxypyruvate reductase: ycdW (i14_1181).
- D-Glycerate <=> 2-Phospho-D-glycerate. D-Glycerate + ATP <=> 2-Phospho-D-glycerate + ADP (R08572, EC 2.7.1.165). Catalysed by glycerate 2-kinase: ybbZ (i14_0604), yhaD (i14_3568).
- 2-Phospho-D-glycerate <=> Phosphoenolpyruvate. 2-Phospho-D-glycerate <=> Phosphoenolpyruvate + H2O (R00658, EC 4.2.1.11). Catalysed by enolase 1/2/3: eno (i14_3069).
- 5-Carboxy-2-pentenoyl-CoA <=> (3S)-3-Hydroxyadipyl-CoA. 5-Carboxy-2-pentenoyl-CoA + H2O <=> (3S)-3-Hydroxyadipyl-CoA (R06942, EC 4.2.1.17). Catalysed by 3-hydroxyacyl-CoA dehydrogenase / enoyl-CoA hydratase / 3-hydroxybutyryl-CoA epimerase: fadJ; 3-hydroxyacyl-CoA dehydrogenase / enoyl-CoA hydratase / 3-hydroxybutyryl-CoA epimerase / enoyl-CoA isomerase: fadB.
- (3S)-3-Hydroxyadipyl-CoA <=> 3-Oxoadipyl-CoA. (3S)-3-Hydroxyadipyl-CoA + NAD+ <=> 3-Oxoadipyl-CoA + NADH + H+ (R06941, EC 1.1.1.35). Catalysed by 3-hydroxyacyl-CoA dehydrogenase / enoyl-CoA hydratase / 3-hydroxybutyryl-CoA epimerase: fadJ; 3-hydroxyacyl-CoA dehydrogenase / enoyl-CoA hydratase / 3-hydroxybutyryl-CoA epimerase / enoyl-CoA isomerase: fadB.
- 3-Oxoadipyl-CoA <=> Succinyl-CoA. Succinyl-CoA + Acetyl-CoA <=> CoA + 3-Oxoadipyl-CoA (R00829, EC 2.3.1.16). Catalysed by acetyl-CoA acyltransferase: fadI, fadA.
- Acetate <=> Acetyl-CoA. ATP + Acetate + CoA <=> AMP + Diphosphate + Acetyl-CoA (R00235, EC 6.2.1.1). Catalysed by acetyl-CoA synthetase: acs (i14_4648).
- 10-Formyltetrahydrofolate <=> 5,10-Methenyltetrahydrofolate. 5,10-Methenyltetrahydrofolate + H2O <=> 10-Formyltetrahydrofolate + H+ (R01655, EC 3.5.4.9). Catalysed by methylenetetrahydrofolate dehydrogenase (NADP+) / methenyltetrahydrofolate cyclohydrolase: folD (i14_0620).
- 5,10-Methenyltetrahydrofolate <=> 5,10-Methylenetetrahydrofolate. 5,10-Methylenetetrahydrofolate + NADP+ <=> 5,10-Methenyltetrahydrofolate + NADPH (R01220, EC 1.5.1.5). Catalysed by methylenetetrahydrofolate dehydrogenase (NADP+) / methenyltetrahydrofolate cyclohydrolase: folD.
- 5,10-Methylenetetrahydrofolate <=> 5-Methyltetrahydrofolate. 5-Methyltetrahydrofolate + NAD+ <=> 5,10-Methylenetetrahydrofolate + NADH + H+ (R07168, EC 1.5.1.54). Catalysed by methylenetetrahydrofolate reductase (NADH): metF (i14_4491).
- (2R)-3-Sulfolactate <=> 3-Sulfopyruvate. (2R)-3-Sulfolactate + NAD+ <=> 3-Sulfopyruvate + NADH + H+ (R07136, EC 1.1.1.37). Catalysed by malate dehydrogenase: mdh.
- D-Galactonate <=> 2-Dehydro-3-deoxy-D-galactonate. D-Galactonate <=> 2-Dehydro-3-deoxy-D-galactonate + H2O (R03033, EC 4.2.1.6). Catalysed by galactonate dehydratase: rspA (i14_4206).
- L-Aspartate <=> 4-Phospho-L-aspartate. ATP + L-Aspartate <=> ADP + 4-Phospho-L-aspartate (R00480, EC 2.7.2.4). Catalysed by aspartate kinase: lysC (i14_4579); bifunctional aspartokinase / homoserine dehydrogenase 1: thrA (i14_0001); bifunctional aspartokinase / homoserine dehydrogenase 2: metL (i14_4485).
- 4-Phospho-L-aspartate <=> L-Aspartate 4-semialdehyde. L-Aspartate 4-semialdehyde + Orthophosphate + NADP+ <=> 4-Phospho-L-aspartate + NADPH + H+ (R02291, EC 1.2.1.11). Catalysed by aspartate-semialdehyde dehydrogenase: asd (i14_3891).
- 6-Phospho-D-gluconate <=> 2-Dehydro-3-deoxy-6-phospho-D-gluconate. 6-Phospho-D-gluconate <=> 2-Dehydro-3-deoxy-6-phospho-D-gluconate + H2O (R02036, EC 4.2.1.12). Catalysed by phosphogluconate dehydratase: edd (i14_2080).
- Oxaloacetate <=> Phosphoenolpyruvate. ATP + Oxaloacetate <=> ADP + Phosphoenolpyruvate + CO2 (R00341, EC 4.1.1.49). Catalysed by phosphoenolpyruvate carboxykinase (ATP): pckA (i14_3847).
- (S)-Malate <=> Pyruvate + CO2. (S)-Malate + NADP+ <=> Pyruvate + CO2 + NADPH + H+ (R00216, EC 1.1.1.40). Catalysed by malate dehydrogenase (oxaloacetate-decarboxylating)(NADP+): i14_2785.
- Acetaldehyde <=> Acetate. Acetaldehyde + NADP+ + H2O <=> Acetate + NADPH + H+ (R00711, EC 1.2.1.-). Catalysed by aldehyde dehydrogenase: aldB (i14_4073).
- Ethylene glycol <=> Glycolaldehyde. Ethylene glycol + NAD+ <=> Glycolaldehyde + NADH + H+ (R01781, EC 1.1.1.77). Catalysed by lactaldehyde reductase: fucO (i14_3091).
- Glycolaldehyde <=> Glycolate. Glycolaldehyde + NAD+ + H2O <=> Glycolate + NADH + H+ (R01333, EC 1.2.1.21). Catalysed by lactaldehyde dehydrogenase / glycolaldehyde dehydrogenase: aldA (i14_1666).
- Glycolate <=> Glyoxylate. Glycolate + NADP+ <=> Glyoxylate + NADPH + H+ (R00465, EC 1.1.1.79). Catalysed by glyoxylate/hydroxypyruvate/2-ketogluconate reductase: yiaE; glyoxylate/hydroxypyruvate reductase: ycdW.
- Glycolate <=> Glyoxylate. Glycolate + Oxygen <=> Glyoxylate + Hydrogen peroxide (R00475, EC 1.1.3.15). Catalysed by glycolate dehydrogenase FAD-linked subunit: glcD (i14_3400); glycolate dehydrogenase FAD-binding subunit: glcE (i14_3399); glycolate dehydrogenase iron-sulfur subunit: pir (i14_3398).
- Glycolate <=> Glyoxylate. Glycolate + Acceptor <=> Glyoxylate + Reduced acceptor (R00476, EC 1.1.99.14). Catalysed by glycolate dehydrogenase FAD-linked subunit: glcD; glycolate dehydrogenase FAD-binding subunit: glcE; glycolate dehydrogenase iron-sulfur subunit: pir.
- (S)-Malate <=> Glyoxylate. (S)-Malate + CoA <=> Acetyl-CoA + H2O + Glyoxylate (R00472, EC 2.3.3.9). Catalysed by malate synthase: glcB (i14_3396), aceB (i14_4561).
- Pyruvate <=> Phosphoenolpyruvate. ATP + Pyruvate <=> ADP + Phosphoenolpyruvate (R00200, EC 2.7.1.40). Catalysed by pyruvate kinase: pykF (i14_1893), pykA (i14_2084).
- Pyruvate <=> Acetyl-CoA. Pyruvate + CoA + NAD+ <=> Acetyl-CoA + CO2 + NADH + H+ (R00209, EC 1.2.1.104). Catalysed by pyruvate dehydrogenase E1 component: aceE (i14_0130); dihydrolipoyl dehydrogenase: lpdA (i14_0132), i14_4620; pyruvate dehydrogenase E2 component (dihydrolipoyllysine-residue acetyltransferase): aceF (i14_0131).
- Pyruvate <=> Acetyl-CoA. Acetyl-CoA + Formate <=> CoA + Pyruvate (R00212, EC 2.3.1.54). Catalysed by formate C-acetyltransferase: pflB (i14_0952), tdcE (i14_3560).
- Succinate semialdehyde <=> Succinate. Succinate semialdehyde + NAD+ + H2O <=> Succinate + NADH + H+ (R00713, EC 1.2.1.16, 1.2.1.24). Catalysed by succinate-semialdehyde dehydrogenase / glutarate-semialdehyde dehydrogenase: gabD; succinate-semialdehyde dehydrogenase: yneI (i14_1769).
- Succinate semialdehyde <=> Succinate. Succinate semialdehyde + NADP+ + H2O <=> Succinate + NADPH + H+ (R00714, EC 1.2.1.16, 1.2.1.79). Catalysed by succinate-semialdehyde dehydrogenase / glutarate-semialdehyde dehydrogenase: gabD; succinate-semialdehyde dehydrogenase: yneI.
- L-Glutamate <=> L-Glutamine. 2 L-Glutamate + NADP+ <=> L-Glutamine + 2-Oxoglutarate + NADPH + H+ (R00114, EC 1.4.1.13). Catalysed by glutamate synthase (NADPH) large chain: gltB; glutamate synthase (NADPH) small chain: gltD.
- 2-Oxoglutarate <=> Succinyl-CoA. 2-Oxoglutarate + CoA + NAD+ <=> Succinyl-CoA + CO2 + NADH + H+ (R08549, EC 1.2.1.105). Catalysed by 2-oxoglutarate dehydrogenase E1 component: sucA (i14_0773), sucA (i14_4617); dihydrolipoyl dehydrogenase: lpdA, i14_4620; 2-oxoglutarate dehydrogenase E2 component (dihydrolipoamide succinyltransferase): sucB (i14_0774), i14_4619.
- L-Glutamate <=> 4-Aminobutanoate. L-Glutamate <=> 4-Aminobutanoate + CO2 (R00261, EC 4.1.1.15). Catalysed by glutamate decarboxylase: gadB (i14_1744), gadA (i14_3997).
- 4-Aminobutanoate <=> Succinate semialdehyde. 4-Aminobutanoate + 2-Oxoglutarate <=> Succinate semialdehyde + L-Glutamate (R01648, EC 2.6.1.19). Catalysed by 4-aminobutyrate aminotransferase / (S)-3-amino-2-methylpropionate transaminase / 5-aminovalerate transaminase: gabT.
- L-Glutamate <=> L-Glutamyl-tRNA(Glu). tRNA(Glu) + L-Glutamate + ATP <=> L-Glutamyl-tRNA(Glu) + Diphosphate + AMP (R05578, EC 6.1.1.17). Catalysed by glutamyl-tRNA synthetase: gltX (i14_2732).
- L-Glutamyl-tRNA(Glu) <=> (S)-4-Amino-5-oxopentanoate. L-Glutamyl-tRNA(Glu) + NADPH + H+ <=> (S)-4-Amino-5-oxopentanoate + tRNA(Glu) + NADP+ (R04109, EC 1.2.1.70). Catalysed by glutamyl-tRNA reductase: hemA (i14_1498).
